Gut microbiome atlas model msp_1308: Fructose and mannose metabolism
Organism: Turicibacter sanguinis 2 (metagenomic species pangenome msp_1308)
5 reactions.
The model file names no subsystems; reactions are grouped by the subsystem or pathway that their identifiers have in BiGG, VMH, KEGG or MetaCyc, so a group may be only a fragment of its pathway.

- L-Fucose <=> L-Fuculose in the cytosol. L-Fucose ketol-isomerase (EC 5.3.1.25), no gene assigned.
- NADPH + H+ + GDP-4-dehydro-D-rhamnose => NADP + GDP-L-fucose in the cytosol. GDP-L-fucose:NADP+ 4-oxidoreductase (3,5-epimerizing) (EC 1.1.1.271), no gene assigned.
- H+ + D-Fructose + Protein N-pros-phosphohistidine => D-fructose-1-phosphate + Protein histidine in the cytosol. Protein-N(pai)-phosphohistidine:sugar N(pai)-phosphotransferase (EC 2.7.1.69), no gene assigned.
- ATP + D-fructose-1-phosphate => ADP + D-fructose-1,6-bisphosphate in the cytosol. ATP:D-fructose-1-phosphate 6-phosphotransferase (EC 2.7.1.56), no gene assigned.
- D-fructose-1-phosphate => Glycerone-phosphate + D-Glyceraldehyde in the cytosol. D-Fructose 1-phosphate D-glyceraldehyde-3-phosphate-lyase (EC 4.1.2.13), no gene assigned.